Murein Biosynthesis in Stenotrophomonas rhizophila QL P4
Subsystem of EMBL GEMs Stenotrophomonas rhizophila QL P4, a genome-scale metabolic model of Stenotrophomonas rhizophila QL P4. It holds 12 reactions and 8 genes.
The model file names no subsystems; reactions are grouped by the subsystem or pathway that their identifiers have in BiGG, VMH, KEGG or MetaCyc, so a group may be only a fragment of its pathway.

1. Murein D,D-carboxypeptidase (murein5p3p) (periplasm) (MDDCP5pp), EC 3.4.16.4
   H2O + Two linked disacharide pentapeptide and tripeptide murein units (uncrosslinked, middle of chain) → D-Alanine + Two linked disacharide tetrapeptide and tripeptide murein units (uncrosslinked, middle of chain)  (periplasm)
   Genes: WP_068854043.1

2. Murein L,D-carboxypeptidase (murein4p3p) (periplasm) (MLDCP2Bpp), EC 3.4.17.13
   H2O + Two linked disacharide tetrapeptide and tripeptide murein units (uncrosslinked, middle of chain) → D-Alanine + Two linked disacharide tripeptide murein units (uncrosslinked, middle of chain)  (periplasm)

3. Murein polymerizing transglycosylase (MPTG)
   2 Undecaprenyl-diphospho-N-acetylmuramoyl-(N-acetylglucosamine)-L-ala-D-glu-meso-2,6-diaminopimeloyl-D-ala-D-ala [cytosol] → 2 H+ [cytosol] + 2 Undecaprenyl diphosphate [cytosol] + Two linked disacharide pentapeptide murein units (uncrosslinked, middle of chain) [periplasm]
   Genes: WP_068853664.1 or WP_068853727.1 or WP_068853873.1 or (WP_068850200.1 and WP_068853664.1) or (WP_068850200.1 and WP_068853727.1) or (WP_068850200.1 and WP_068853873.1)

4. Murein crosslinking transpeptidase 1A:(A2pm->D-ala) (periplasm) (MCTP1App)
   Two linked disacharide pentapeptide murein units (uncrosslinked, middle of chain) → D-Alanine + Two disacharide linked murein units, pentapeptide crosslinked tetrapeptide (A2pm->D-ala) (middle of chain)  (periplasm)
   Genes: WP_068849223.1 or WP_068853727.1 or WP_068853873.1 or WP_068854047.1

5. Murein D,D-carboxypeptidase (murein5px4p) (periplasm) (MDDCP1pp), EC 3.4.16.4
   H2O + Two disacharide linked murein units, pentapeptide crosslinked tetrapeptide (A2pm->D-ala) (middle of chain) → D-Alanine + Two disacharide linked murein units, tetrapeptide corsslinked tetrapeptide (A2pm->D-ala) (middle of chain)  (periplasm)
   Genes: WP_068854043.1

6. Murein crosslinking transpeptidase 1B:(A2pm->A2pm) (periplasm) (MCTP1Bpp)
   Two linked disacharide pentapeptide murein units (uncrosslinked, middle of chain) → D-Alanyl-D-alanine + Two disacharide linked murein units, pentapeptide corsslinked tripeptide (A2pm->A2pm) (middle of chain)  (periplasm)
   Genes: WP_068853727.1 or WP_068853873.1

7. Murein D,D-carboxypeptidase (murein5p5p) (periplasm) (MDDCP3pp), EC 3.4.16.4
   H2O + Two linked disacharide pentapeptide murein units (uncrosslinked, middle of chain) → D-Alanine + Two linked disacharide pentapeptide and tetrapeptide murein units (uncrosslinked, middle of chain)  (periplasm)
   Genes: WP_068854043.1

8. Murein D,D-carboxypeptidase (murein5p4p) (periplasm) (MDDCP4pp), EC 3.4.16.4
   H2O + Two linked disacharide pentapeptide and tetrapeptide murein units (uncrosslinked, middle of chain) → D-Alanine + Two linked disacharide tetrapeptide murein units (uncrosslinked, middle of chain)  (periplasm)
   Genes: WP_068854043.1

9. Murein L,D-carboxypeptidase (murein4p4p) (periplasm) (MLDCP1Bpp), EC 3.4.17.13
   H2O + Two linked disacharide tetrapeptide murein units (uncrosslinked, middle of chain) → D-Alanine + Two linked disacharide tetrapeptide and tripeptide murein units (uncrosslinked, middle of chain)  (periplasm)

10. Murein polymerizing transglycosylase 2 (three linked units) (MPTG2)
   Undecaprenyl-diphospho-N-acetylmuramoyl-(N-acetylglucosamine)-L-ala-D-glu-meso-2,6-diaminopimeloyl-D-ala-D-ala [cytosol] + Two linked disacharide pentapeptide murein units (uncrosslinked, middle of chain) [periplasm] → H+ [cytosol] + Undecaprenyl diphosphate [cytosol] + Three linked disacharide pentapeptide murein units (uncrosslinked, middle of chain) [periplasm]
   Genes: WP_068853664.1 or WP_068853696.1 or WP_068853727.1 or WP_068853873.1 or (WP_068850200.1 and WP_068853664.1) or (WP_068850200.1 and WP_068853727.1) or (WP_068850200.1 and WP_068853873.1)

11. Murein crosslinking transpeptidase 1A:(A2pm->D-ala) (periplasm) (MCTP2App)
   Three linked disacharide pentapeptide murein units (uncrosslinked, middle of chain) → 2 D-Alanine + Three disacharide linked murein units (pentapeptide crosslinked tetrapeptide (A2pm->D-ala) tetrapeptide corsslinked tetrapeptide (A2pm->D-ala)) (middle of chain)  (periplasm)
   Genes: WP_068849223.1 or WP_068853727.1 or WP_068853873.1 or WP_068854047.1

12. Murein D,D-carboxypeptidase (murein5px4px4p) (periplasm) (MDDCP2pp), EC 3.4.16.4
   H2O + Three disacharide linked murein units (pentapeptide crosslinked tetrapeptide (A2pm->D-ala) tetrapeptide corsslinked tetrapeptide (A2pm->D-ala)) (middle of chain) → D-Alanine + Three disacharide linked murein units (tetrapeptide crosslinked tetrapeptide (A2pm->D-ala) & tetrapeptide corsslinked tetrapeptide (A2pm->D-ala)) (middle of chain)  (periplasm)
   Genes: WP_068854043.1